Exchange/demand reaction in Akkermansia muciniphila ATCC BAA-835
Subsystem of AGORA 1.03 Akkermansia muciniphila ATCC BAA-835, a genome-scale metabolic model of Akkermansia muciniphila ATCC BAA-835. It holds 148 reactions and 95 genes.

reaction | equation | compartment | EC | gene rule | PMID
DM_atp_c_: Demand for ATP, Cytosolic | ATP + H2O -> ADP + H+ + phosphate | cytosol | - | - | -
dreplication: DNA replication | -> DNA replication | cytosol | - | 349741.23.peg.1519 and 349741.23.peg.1518 and 349741.23.peg.1928 and 349741.23.peg.959 and 349741.23.peg.435 and 349741.23.peg.1588 and 349741.23.peg.2211 and 349741.23.peg.713 and 349741.23.peg.1408 and 349741.23.peg.5 and 349741.23.peg.1448 and 349741.23.peg.966 and 349741.23.peg.53 and 349741.23.peg.15 and 349741.23.peg.160 | -
pbiosynthesis: Protein biosynthesis | -> Protein biosynthesis | cytosol | - | 349741.23.peg.942 and 349741.23.peg.1101 and 349741.23.peg.1102 and 349741.23.peg.1098 and 349741.23.peg.357 and 349741.23.peg.120 and 349741.23.peg.1218 and 349741.23.peg.1099 and 349741.23.peg.355 and 349741.23.peg.356 and 349741.23.peg.1687 and 349741.23.peg.808 and 349741.23.peg.2052 and 349741.23.peg.87 and 349741.23.peg.2370 and 349741.23.peg.559 and 349741.23.peg.362 and 349741.23.peg.350 and 349741.23.peg.1960 and 349741.23.peg.789 and 349741.23.peg.479 and 349741.23.peg.505 and 349741.23.peg.2371 and 349741.23.peg.2110 and 349741.23.peg.173 and 349741.23.peg.1685 and 349741.23.peg.1103 and 349741.23.peg.1150 and 349741.23.peg.1640 and 349741.23.peg.1457 and 349741.23.peg.353 and 349741.23.peg.1483 and 349741.23.peg.1458 and 349741.23.peg.1232 and 349741.23.peg.1844 and 349741.23.peg.1845 and 349741.23.peg.316 and 349741.23.peg.2517 and 349741.23.peg.506 and 349741.23.peg.358 and 349741.23.peg.1742 and 349741.23.peg.349 and 349741.23.peg.348 and 349741.23.peg.229 and 349741.23.peg.2499 and 349741.23.peg.352 and 349741.23.peg.1097 and 349741.23.peg.1100 and 349741.23.peg.255 and 349741.23.peg.1641 and 349741.23.peg.1621 and 349741.23.peg.2239 and 349741.23.peg.345 and 349741.23.peg.2111 and 349741.23.peg.1233 and 349741.23.peg.645 and 349741.23.peg.445 and 349741.23.peg.359 and 349741.23.peg.351 and 349741.23.peg.1953 and 349741.23.peg.504 and 349741.23.peg.1421 and 349741.23.peg.1231 and 349741.23.peg.2580 and 349741.23.peg.360 and 349741.23.peg.240 and 349741.23.peg.1823 and 349741.23.peg.121 and 349741.23.peg.321 and 349741.23.peg.1782 and 349741.23.peg.560 | -
rtranscription: RNA transcription | -> RNA transcription | cytosol | - | 349741.23.peg.1940 and 349741.23.peg.1929 and 349741.23.peg.1482 and 349741.23.peg.1781 and 349741.23.peg.290 and 349741.23.peg.1228 and 349741.23.peg.697 and 349741.23.peg.1229 and 349741.23.peg.1133 | -
Boundary reactions, cytosol, leaves the system: 4-Hydroxy-benzyl alcohol; 5-Methylthio-D-ribose; S-Adenosyl-4-methylthio-2-oxobutanoate; Biotin; cardiolipin (tetraoctadecanoyl, n-C18:0); cardiolipin (14-methyl-hexadecanoyl, anteiso-C17); cardiolipin (15-methyl-hexadecanoyl, iso-C17); 5-Deoxyadenosine; KDO(2)-lipid IV(A) with laurate.
Boundary reactions, extracellular space, both ways: (S)-propane-1,2-diol; meso-2,6-Diaminoheptanedioate; 2-Oxobutanoate; 4-Aminobutanoate; protein-linked serine or threonine residue (O-glycosylation site); T antigen (core 1); Tn antigen; acetate; acetaldehyde; N-acetyl-D-galactosamine; N-acetyl-D-glucosamine; N-acetylneuraminate; Adenine; Adenosine; L-alanine; L-alanyl-L-aspartate; L-alanyl-L-glutamine; L-alanyl-L-glutamate; L-alanylglycine; L-alanyl-L-histidine; L-alanyl-L-leucine; L-alanyl-L-threonine; Arbutin; L-asparagine; L-aspartate(1-); Biotin; calcium(2+); Cadmium; L-cysteinylglycine; N,N-diacetylchitobiose; Chloride; carbon dioxide; Co2+; Core 2; Core 3; Core 4; Core 5; Core 6; Core 7; Core 8; cytosine; Cu2+; L-cysteine; Cytidine; 2-deoxyadenosine; laurate; Deoxyguanosine; disialyl-T antigen; ethanol; F1alpha; Fe2+; Fe3+; Ferrichrome; Formate; D-Fructose; L-fucose; D-Galactose; galactitol; D-Glucosamine; D-glucose; L-glutamine; L-glutamate(1-); Glycine; Glycyl-L-asparagine; Glycyl-L-aspartate; Glycerol; Gly-Cys; Glycyl-L-glutamine; Glycyl-L-glutamate; Glycylleucine; Glycyl-L-methionine; Glycylphenylalanine; Glycylproline; Glycyl-L-tyrosine; GlcNAc-alpha-1,4-Core 1; GlcNAc-alpha-1,4-Core 2; proton; Hydrogen; Water; Hydrogen sulfide; Hexadecanoate (n-C16:0); Hg2+; L-histidine; indole-3-acetate; Indole; Inosine; potassium; (R)-lactate; L-leucine; L-lysinium(1+); Maltose; D-Mannose; L-methionine; L-methionyl-L-alanine; magnesium; Mn2+; D-Mannitol; Menaquinone 8; Nicotinate; Ammonium; O2; octadecanoate (n-C18:0); octadecenoate (n-C18:1); Ornithine; Lead; L-phenylalanine; Protoheme; hydrogenphosphate; propionate; Diphosphate; L-proline; Ubiquinone-8; sialyl-T antigen; sialyl-Tn antigen; Salicin; D-glucitol; L-serine; sulfate; Spermidine; Succinate; Sucrose; Thiamin; L-threonine; Thymidine; Trehalose; tetradecanoate (n-C14:0); L-tyrosine; uracil; Uridine; aldehydo-D-xylose; Zinc.
Boundary reactions, cytosol, both ways: Produced biomass; Reduced glutathione; Sulfur; Siroheme.